Pathway: Ubiquinone and other terpenoid-quinone biosynthesis - Brucella suis bv. 1
KEGG pathway bsf00130
Organism: Brucella suis bv. 1 (Prokaryotes > Bacteria > Alphaproteobacteria > Brucella)
Genes are placed on KEGG's reference pathway by orthology. The organism may not use every step.
Class: Metabolism > Metabolism of cofactors and vitamins

Ubiquinone (UQ), also called coenzyme Q, and plastoquinone (PQ) are electron carriers in oxidative phosphorylation and photosynthesis, respectively. The quinoid nucleus of ubiquinone is derived from the shikimate pathway; 4-hydroxybenzoate is directly formed from chorismate in bacteria, while it can be formed from either chorismate or tyrosine in yeast. The following biosynthesis of terpenoid moiety involves reactions of prenylation, decarboxylation, and three hydroxylations alternating with three methylations. The order of these reactions are somewhat different between bacteria and yeast. Phylloquinone (vitamin K1), menaquinone (vitamin K2), and tocopherol (vitamin E) are fat-soluble vitamins. Phylloquinone is a compound present in all photosynthetic plants serving as a cofactor for photosystem I-mediated electron transport. Menaquinone is an obligatory component of the electron-transfer pathway in bacteria.

Ubiquinone biosynthesis, O2-independent, prokaryotes, chorismate (+ polyprenyl-PP) => ubiquinol (module M00989, partly present)
(1) Chorismate <=> 4-Hydroxybenzoate. Reaction R01302. No gene is listed for this step.
(2) 4-Hydroxybenzoate + all-trans-Polyprenyl diphosphate => 4-Hydroxy-3-polyprenylbenzoate. all-trans-Polyprenyl diphosphate + 4-Hydroxybenzoate <=> 4-Hydroxy-3-polyprenylbenzoate + Diphosphate (R05000, EC 2.5.1.39). Catalysed by 4-hydroxybenzoate polyprenyltransferase: ubiA (BSS2_I0407).
(3) 4-Hydroxy-3-polyprenylbenzoate => 2-Polyprenylphenol. 2-Polyprenylphenol + CO2 <=> 4-Hydroxy-3-polyprenylbenzoate (R04985, EC 4.1.1.98). Catalysed by 4-hydroxy-3-polyprenylbenzoate decarboxylase: ubiD (BSS2_II0277); flavin prenyltransferase: BSS2_II0278.
(4) 2-Polyprenylphenol => 2-Polyprenyl-6-hydroxyphenol. 2-Polyprenylphenol + Prephenate + Acceptor <=> 2-Polyprenyl-6-hydroxyphenol + Phenylpyruvate + CO2 + Reduced acceptor (R13439, EC 1.97.1.15). Catalysed by 2-(all-trans-polyprenyl)phenol 6-hydroxylase (prephenate) UbiU: BSS2_II0275; 2-(all-trans-polyprenyl)phenol 6-hydroxylase (prephenate) UbiV: BSS2_II0274.
(5) 2-Polyprenyl-6-hydroxyphenol => 2-Polyprenyl-6-methoxyphenol. 2-Polyprenyl-6-hydroxyphenol + S-Adenosyl-L-methionine <=> 2-Polyprenyl-6-methoxyphenol + S-Adenosyl-L-homocysteine (R08769, EC 2.1.1.222). Catalysed by 2-polyprenyl-6-hydroxyphenyl methylase / 3-demethylubiquinone-9 3-methyltransferase: ubiG (BSS2_I1811).
(6) 2-Polyprenyl-6-methoxyphenol => 2-Methoxy-6-all-trans-polyprenyl-1,4-benzoquinol. 2-Polyprenyl-6-methoxyphenol + Prephenate + Acceptor <=> 2-Methoxy-6-all-trans-polyprenyl-1,4-benzoquinol + Phenylpyruvate + CO2 + Reduced acceptor (R13440, EC 1.97.1.15). Catalysed by 2-(all-trans-polyprenyl)phenol 6-hydroxylase (prephenate) UbiU: BSS2_II0275; 2-(all-trans-polyprenyl)phenol 6-hydroxylase (prephenate) UbiV: BSS2_II0274.
(7) 2-Methoxy-6-all-trans-polyprenyl-1,4-benzoquinol => 5-Methoxy-2-methyl-3-(all-trans-polyprenyl)benzene-1,4-diol. S-Adenosyl-L-methionine + 2-Methoxy-6-all-trans-polyprenyl-1,4-benzoquinol <=> S-Adenosyl-L-homocysteine + 5-Methoxy-2-methyl-3-(all-trans-polyprenyl)benzene-1,4-diol (R09737, EC 2.1.1.201). Catalysed by demethylmenaquinone methyltransferase / 2-methoxy-6-polyprenyl-1,4-benzoquinol methylase: ubiE (BSS2_II1014).
(8) 5-Methoxy-2-methyl-3-(all-trans-polyprenyl)benzene-1,4-diol => 3-Demethylubiquinol. 5-Methoxy-2-methyl-3-(all-trans-polyprenyl)benzene-1,4-diol + Prephenate + Acceptor <=> 3-Demethylubiquinol + Phenylpyruvate + CO2 + Reduced acceptor (R13441, EC 1.97.1.15). Catalysed by 2-(all-trans-polyprenyl)phenol 6-hydroxylase (prephenate) UbiU: BSS2_II0275; 2-(all-trans-polyprenyl)phenol 6-hydroxylase (prephenate) UbiV: BSS2_II0274.
(9) 3-Demethylubiquinol => Ubiquinol. S-Adenosyl-L-methionine + 3-Demethylubiquinol <=> S-Adenosyl-L-homocysteine + Ubiquinol (R12657, EC 2.1.1.64). Catalysed by 2-polyprenyl-6-hydroxyphenyl methylase / 3-demethylubiquinone-9 3-methyltransferase: ubiG.

Further reactions
  Chorismate <=> Isochorismate (R01717, EC 5.4.4.2). Catalysed by isochorismate synthase: entC (BSS2_II0016).
  Demethylmenaquinol => Menaquinol. Demethylmenaquinol + S-Adenosyl-L-methionine <=> Menaquinol + S-Adenosyl-L-homocysteine (R09736, EC 2.1.1.163). Catalysed by demethylmenaquinone methyltransferase / 2-methoxy-6-polyprenyl-1,4-benzoquinol methylase: ubiE.
  2-Polyprenyl-6-methoxyphenol => 2-Methoxy-6-all-trans-polyprenyl-1,4-benzoquinol. 2-Polyprenyl-6-methoxyphenol + Oxygen <=> 2-Methoxy-6-all-trans-polyprenyl-1,4-benzoquinol + H2O (R12658, EC 1.14.13.-). Catalysed by 2-octaprenyl-6-methoxyphenol hydroxylase: BSS2_I1836, ubiH (BSS2_II0545).
  Phylloquinone => Phylloquinol. Phylloquinone + NADH + H+ <=> Phylloquinol + NAD+ (R03816, EC 1.6.5.2). Catalysed by NAD(P)H dehydrogenase (quinone): wrbA (BSS2_I1021).
  Menaquinone => Menaquinol. Menaquinone + H+ + NADH <=> Menaquinol + NAD+ (R02964, EC 1.6.5.2). Catalysed by NAD(P)H dehydrogenase (quinone): wrbA.
  2-Polyprenyl-6-methoxyphenol + Oxygen <=> 2-Polyprenyl-6-methoxy-1,4-benzoquinone + H2O (R08773, EC 1.14.13.-). Catalysed by 2-octaprenyl-6-methoxyphenol hydroxylase: BSS2_I1836, ubiH.
  2-Polyprenyl-6-methoxy-1,4-benzoquinone + S-Adenosyl-L-methionine <=> 2-Polyprenyl-3-methyl-6-methoxy-1,4-benzoquinone + S-Adenosyl-L-homocysteine (R08774). Catalysed by demethylmenaquinone methyltransferase / 2-methoxy-6-polyprenyl-1,4-benzoquinol methylase: ubiE.

Other genes on the map
  BSS2_II0276: hypothetical protein [K24843]
